Faecalibacterium_SEED_model (itsamit/Type-2-diabetes): Limonene and pinene degradation
Organism: an organism or community that the file does not name
3 reactions and 2 genes.
The model file names no subsystems; reactions are grouped by the subsystem or pathway that their identifiers have in BiGG, VMH, KEGG or MetaCyc, so a group may be only a fragment of its pathway.

1. trans-2-Methyl-5-isopropylhexa-2,5-dienal dehydrogenase, EC 1.2.1.-
   H2O + NAD + trans-2-Methyl-5-isopropylhexa-2,5-dienal <-> NADH + 2 H+ + trans-2-Methyl-5-isopropylhexa-2,5-dienoic acid  (cytosol_0)
   Genes: fig|6666666.1102738.peg.217

2. cis-2-Methyl-5-isopropylhexa-2,5-dienal dehydrogenase, EC 1.2.1.-
   H2O + NAD + cis-2-Methyl-5-isopropylhexa-2,5-dienal <-> NADH + 2 H+ + cis-2-Methyl-5-isopropylhexa-2,5-dienoic acid  (cytosol_0)
   Genes: fig|6666666.1102738.peg.217

3. rxn04238, EC 3.7.1.-
   H2O + 4-Isopropenyl-2-oxy-cyclohexanecarboxyl-CoA <-> H+ + 3-Isopropenylpimelyl-CoA  (cytosol_0)
   Genes: fig|6666666.1102738.peg.362

Genes: fig|6666666.1102738.peg.217, fig|6666666.1102738.peg.362